Pathway: Biotin metabolism - Polynucleobacter sp. KF022
KEGG pathway polk00780
Organism: Polynucleobacter sp. KF022 (Prokaryotes > Bacteria > Betaproteobacteria > Polynucleobacter)
Genes are placed on KEGG's reference pathway by orthology. The organism may not use every step.
Only part of this genome's gene assignments is listed here.
Class: Metabolism > Metabolism of cofactors and vitamins

Biotin (vitamin H or vitamin B7) is the essential cofactor of biotin-dependent carboxylases, such as pyruvate carboxylase and acetyl-CoA carboxylase. Mammals cannot synthesize biotin, while in bacteria, fungi, and plants it is synthesized from pimelate thioester through different pathways. In E. coli and many organisms, pimelate thioester is derived from malonyl-ACP. The pathway starts with the methylation to malonyl-ACP methyl ester, followed by the fatty acid chain elongation cycle to form pimeloyl-ACP methyl ester, which is then demethylated to form pimeloyl-ACP. Pimeloyl-ACP is converted to biotin through the final four steps in the biotin bicyclic ring assembly, which are conserved among biotin-producing organisms. In B. subtilis, biotin is derived from pimeloyl-ACP formed by oxidative cleavage of long-chain acyl-ACPs. Some bacteria synthesize biotin from pimeloyl-CoA derived from pimelate. Biotin is covalently attached to biotin-dependent carboxylase by biotin protein ligase, also known as holocarboxylase synthase in mammals, to form an active holocarboxylase. After degradation of the biotinylated carboxylase into biocytin, it is further degraded by biotinidase to release free biotin, which is recycled in holocarboxylase synthesis. Biotin is catabolized by beta-oxidation of the valeric acid side chain or oxidation of sulfur in the heterocyclic ring.

Biotin biosynthesis, pimeloyl-ACP/CoA => biotin (module M00123, complete in this genome):
1) Pimeloyl-[acyl-carrier protein] => 8-Amino-7-oxononanoate. Pimeloyl-[acyl-carrier protein] + L-Alanine <=> 8-Amino-7-oxononanoate + Acyl-carrier protein + CO2 (R10124, EC 2.3.1.47). Catalysed by 8-amino-7-oxononanoate synthase: bioF (PKF022_01560).
2) New starting compound: Pimeloyl-CoA => 8-Amino-7-oxononanoate. Pimeloyl-CoA + L-Alanine <=> 8-Amino-7-oxononanoate + CoA + CO2 (R03210, EC 2.3.1.47). Catalysed by 8-amino-7-oxononanoate synthase: bioF.
3) 8-Amino-7-oxononanoate => 7,8-Diaminononanoate. S-Adenosyl-L-methionine + 8-Amino-7-oxononanoate <=> S-Adenosyl-4-methylthio-2-oxobutanoate + 7,8-Diaminononanoate (R03231, EC 2.6.1.62). Catalysed by adenosylmethionine---8-amino-7-oxononanoate aminotransferase: bioA (PKF022_01570).
4) 7,8-Diaminononanoate => Dethiobiotin. ATP + 7,8-Diaminononanoate + CO2 <=> ADP + Orthophosphate + Dethiobiotin (R03182, EC 6.3.3.3). Catalysed by dethiobiotin synthetase: bioD (PKF022_01550).
5) Dethiobiotin => Biotin. Dethiobiotin + Sulfur donor + 2 S-Adenosyl-L-methionine + 2 e- + 2 H+ <=> Biotin + 2 L-Methionine + 2 5'-Deoxyadenosine (R01078, EC 2.8.1.6). Catalysed by biotin synthase: bioB (PKF022_01580).

Pimeloyl-ACP biosynthesis, BioC-BioH pathway, malonyl-ACP => pimeloyl-ACP (module M00572, partly present):
1) Malonyl-[acyl-carrier protein] => Malonyl-[acp] methyl ester. S-Adenosyl-L-methionine + Malonyl-[acyl-carrier protein] <=> S-Adenosyl-L-homocysteine + Malonyl-[acp] methyl ester (R09543, EC 2.1.1.197). Catalysed by malonyl-CoA O-methyltransferase: bioC (PKF022_17410).
2) Malonyl-[acp] methyl ester => 3-Ketoglutaryl-[acp] methyl ester. Malonyl-[acp] methyl ester + Malonyl-[acyl-carrier protein] <=> 3-Ketoglutaryl-[acp] methyl ester + CO2 + Acyl-carrier protein (R10115, EC 2.3.1.179). Catalysed by 3-oxoacyl-[acyl-carrier-protein] synthase II: fabF (PKF022_04360).
3) 3-Ketoglutaryl-[acp] methyl ester => 3-Hydroxyglutaryl-[acp] methyl ester. 3-Ketoglutaryl-[acp] methyl ester + NADPH + H+ <=> 3-Hydroxyglutaryl-[acp] methyl ester + NADP+ (R10116, EC 1.1.1.100). Catalysed by 3-oxoacyl-[acyl-carrier protein] reductase: PKF022_02200.
4) 3-Hydroxyglutaryl-[acp] methyl ester => Enoylglutaryl-[acp] methyl ester. 3-Hydroxyglutaryl-[acp] methyl ester <=> Enoylglutaryl-[acp] methyl ester + H2O (R10117, EC 4.2.1.59). Catalysed by 3-hydroxyacyl-[acyl-carrier-protein] dehydratase: fabZ (PKF022_05740).
5) Enoylglutaryl-[acp] methyl ester => Glutaryl-[acp] methyl ester. Enoylglutaryl-[acp] methyl ester + NADPH + H+ <=> Glutaryl-[acp] methyl ester + NADP+ (R10118, EC 1.3.1.10). Catalysed by enoyl-[acyl-carrier protein] reductase I: fabI (PKF022_11430).
6) Glutaryl-[acp] methyl ester => 3-Ketopimeloyl-[acp] methyl ester. Glutaryl-[acp] methyl ester + Malonyl-[acyl-carrier protein] <=> 3-Ketopimeloyl-[acp] methyl ester + CO2 + Acyl-carrier protein (R10119, EC 2.3.1.179). Catalysed by 3-oxoacyl-[acyl-carrier-protein] synthase II: fabF.
7) 3-Ketopimeloyl-[acp] methyl ester => 3-Hydroxypimeloyl-[acp] methyl ester. 3-Ketopimeloyl-[acp] methyl ester + NADPH + H+ <=> 3-Hydroxypimeloyl-[acp] methyl ester + NADP+ (R10120, EC 1.1.1.100). Catalysed by 3-oxoacyl-[acyl-carrier protein] reductase: PKF022_02200.
8) 3-Hydroxypimeloyl-[acp] methyl ester => Enoylpimeloyl-[acp] methyl ester. 3-Hydroxypimeloyl-[acp] methyl ester <=> Enoylpimeloyl-[acp] methyl ester + H2O (R10121, EC 4.2.1.59). Catalysed by 3-hydroxyacyl-[acyl-carrier-protein] dehydratase: fabZ.
9) Enoylpimeloyl-[acp] methyl ester => Pimeloyl-[acyl-carrier protein] methyl ester. Enoylpimeloyl-[acp] methyl ester + NADPH + H+ <=> Pimeloyl-[acyl-carrier protein] methyl ester + NADP+ (R10122, EC 1.3.1.10). Catalysed by enoyl-[acyl-carrier protein] reductase I: fabI.
10) Pimeloyl-[acyl-carrier protein] methyl ester => Pimeloyl-[acyl-carrier protein]. Reaction R09725.

Further reactions:
* 8-Amino-7-(carboxyamino)nonanoate => Dethiobiotin. 8-Amino-7-(carboxyamino)nonanoate + ATP <=> Dethiobiotin + ADP + Orthophosphate (R12934, EC 6.3.3.3). Catalysed by dethiobiotin synthetase: bioD.

Modules complete in this genome:
* Biotin biosynthesis, pimeloyl-ACP/CoA => biotin (M00123)
